# Arginine and proline metabolism - Bacillus sp. N1-1
KEGG pathway bacn00330
Organism: Bacillus sp. N1-1 (Prokaryotes > Bacteria > Bacilli > Bacillus)
Genes are placed on KEGG's reference pathway by orthology. The organism may not use every step.
Only part of this genome's gene assignments is listed here.
Class: Metabolism > Amino acid metabolism

Reactions:
* Agmatine => Putrescine. Agmatine + H2O <=> Putrescine + Urea (R01157, EC 3.5.3.11). Catalysed by agmatinase: speB (GNK04_21795).
* L-Arginine => L-Ornithine. L-Arginine + H2O <=> L-Ornithine + Urea (R00551, EC 3.5.3.1). Catalysed by arginase: rocF (GNK04_01005).
* L-erythro-4-Hydroxyglutamate => (4R)-4-Hydroxy-2-oxoglutarate. D-Aspartate + (4R)-4-Hydroxy-2-oxoglutarate <=> Oxaloacetate + L-erythro-4-Hydroxyglutamate (R05053, EC 2.6.1.21). Catalysed by D-alanine transaminase: dat (GNK04_10915).
